Glycerophospholipid Metabolism in Escherichia coli (genome 562.50637) (part 2 of 2)
Subsystem of BiGGr 562_50637, a genome-scale metabolic model of Escherichia coli (genome 562.50637). It holds 246 reactions and 25 genes.
The model file names no subsystems; reactions are grouped by the subsystem or pathway that their identifiers have in BiGG, VMH, KEGG or MetaCyc, so a group may be only a fragment of its pathway.

- CDP-1,2-dioctadecanoylglycerol + H2O => 1,2-dioctadecanoyl-sn-glycerol 3-phosphate + cytidine 5'-monophosphate(2-) + 2 hydron in the cytosol. CDP-Diacylglycerol pyrophostatase (n-C18:0), encoded by BPFPEAIK_01158.
- CDP-1,2-ditetradecanoylglycerol + H2O => cytidine 5'-monophosphate(2-) + 2 hydron + 1,2-dimyrsitoylphosphatidate(2-) in the cytosol. CDP-Diacylglycerol pyrophostatase (n-C14:0), encoded by BPFPEAIK_01158.
- CDP-1,2-dioctadec-11-enoylglycerol + L-serine => Phosphatidylserine (dioctadec-11-enoyl, n-C18:1) + cytidine 5'-monophosphate(2-) + hydron in the cytosol. Phosphatidylserine syntase (n-C18:1), encoded by BPFPEAIK_05656.
- CDP-1,2-dihexadec-9-enoylglycerol + L-serine => Phosphatidylserine (dihexadec-9-enoyl, n-C16:1) + cytidine 5'-monophosphate(2-) + hydron in the cytosol. Phosphatidylserine syntase (n-C16:1), encoded by BPFPEAIK_05656.
- CDP-dipalmitoyl-sn-glycerol(2-) + L-serine => Phosphatidylserine (dihexadecanoyl, n-C16:0) + cytidine 5'-monophosphate(2-) + hydron in the cytosol. Phosphatidylserine syntase (n-C16:0), encoded by BPFPEAIK_05656.
- CDP-1,2-ditetradec-7-enoylglycerol + L-serine => Phosphatidylserine (ditetradec-7-enoyl, n-C14:1) + cytidine 5'-monophosphate(2-) + hydron in the cytosol. Phosphatidylserine syntase (n-C14:1), encoded by BPFPEAIK_05656.
- 1-(sn-glycero-3-O-phosphonato)-1D-myo-inositol + H2O => sn-glycerol 3-phosphate(2-) + hydron + myo-inositol in the cytosol. Glycerophosphodiester phosphodiesterase (Glycerophosphoinositol) (EC 3.1.4.44), encoded by BPFPEAIK_00399. Rhea 16501.
- choline alfoscerate + H2O => choline + sn-glycerol 3-phosphate(2-) + hydron in the periplasm. Glycerophosphodiester phosphodiesterase (Glycerophosphocholine) (EC 3.1.4.2, 3.1.4.46), encoded by BPFPEAIK_05170. Rhea 16061.
- 1-(sn-glycero-3-O-phosphonato)-1D-myo-inositol + H2O => sn-glycerol 3-phosphate(2-) + hydron + myo-inositol in the periplasm. Glycerophosphodiester phosphodiesterase (Glycerophosphoinositol) (EC 3.1.4.44), encoded by BPFPEAIK_05170. Rhea 16501.
- sn-glycero-3-phosphoserine(1-) + H2O => sn-glycerol 3-phosphate(2-) + hydron + L-serine in the periplasm. Glycerophosphodiester phosphodiesterase (Glycerophosphoserine) (EC 3.1.4.46), encoded by BPFPEAIK_05170. Rhea 29875.
- Phosphatidylethanolamine (ditetradecanoyl, n-C14:0) + H2O => PE(0:0/14:0) + hydron + tetradecanoate in the periplasm. Phospholipase A1 (phosphatidylethanolamine, n-C14:0) (periplasm), encoded by BPFPEAIK_00989.
- PE(0:0/14:0) + H2O => glycerophosphatidylethanolamine + hydron + tetradecanoate in the cytosol. Lysophospholipase L2 (2-acylglycerophosphoethanolamine, n-C14:0), encoded by BPFPEAIK_00994.
- H2O + 1,2-dihexadecanoyl-sn-glycero-3-phosphoethanolamine zwitterion => 2-hexadecanoyl-sn-glycero-3-phosphoethanolamine zwitterion + hydron + hexadecanoate in the periplasm. Phospholipase A1 (phosphatidylethanolamine, n-C16:0) (periplasm) (EC 3.1.1.32), encoded by BPFPEAIK_00989.
- Phosphatidylethanolamine (dihexadec-9enoyl, n-C16:1) + H2O => 2-Acyl-sn-glycero-3-phosphoethanolamine (n-C16:1) + hydron + palmitoleate in the periplasm. Phospholipase A1 (phosphatidylethanolamine, n-C16:1) (periplasm), encoded by BPFPEAIK_00989.
- 2-octadecanoyl-sn-glycero-3-phosphoethanolamine + H2O => glycerophosphatidylethanolamine + hydron + octadecanoate in the cytosol. Lysophospholipase L2 (2-acylglycerophosphoethanolamine, n-C18:0) (EC 3.1.1.5), encoded by BPFPEAIK_00994.
- 2-Acyl-sn-glycero-3-phosphoglycerol (n-C16:1) + H2O => sn-glycero-3-phosphoglycerol(1-) + hydron + palmitoleate in the cytosol. Lysophospholipase L2 (2-acylglycerophosphoglycerol, n-C16:1), encoded by BPFPEAIK_00994.
- 2-Acyl-sn-glycero-3-phosphoglycerol (n-C18:1) + H2O => sn-glycero-3-phosphoglycerol(1-) + hydron + oleate in the cytosol. Lysophospholipase L2 (2-acylglycerophosphoglycerol, n-C18:1), encoded by BPFPEAIK_00994.
- 2-Acyl-sn-glycero-3-phosphoethanolamine (n-C14:1) + H2O => glycerophosphatidylethanolamine + hydron + myristoleate in the cytosol. Lysophospholipase L2 (2-acylglycerophosphoethanolamine, n-C14:1), encoded by BPFPEAIK_00994.
- 2-Acyl-sn-glycero-3-phosphoethanolamine (n-C16:1) + H2O => glycerophosphatidylethanolamine + hydron + palmitoleate in the cytosol. Lysophospholipase L2 (2-acylglycerophosphoethanolamine, n-C16:1), encoded by BPFPEAIK_00994.
- 2-Acyl-sn-glycero-3-phosphoethanolamine (n-C18:1) + H2O => glycerophosphatidylethanolamine + hydron + oleate in the cytosol. Lysophospholipase L2 (2-acylglycerophosphoethanolamine, n-C18:1), encoded by BPFPEAIK_00994.
- 2-Acyl-sn-glycero-3-phosphoglycerol (n-C18:0) + H2O => sn-glycero-3-phosphoglycerol(1-) + hydron + octadecanoate in the cytosol. Lysophospholipase L2 (2-acylglycerophosphoglycerol, n-C18:0), encoded by BPFPEAIK_00994.
- 2-Acyl-sn-glycero-3-phosphoglycerol (n-C14:1) + H2O => sn-glycero-3-phosphoglycerol(1-) + hydron + myristoleate in the cytosol. Lysophospholipase L2 (2-acylglycerophosphoglycerol, n-C14:1), encoded by BPFPEAIK_00994.
- Phosphatidylethanolamine (didodecanoyl, n-C12:0) + H2O => 2-Acyl-sn-glycero-3-phosphoethanolamine (n-C12:0) + dodecanoate + hydron in the periplasm. Phospholipase A1 (phosphatidylethanolamine, n-C12:0) (periplasm), encoded by BPFPEAIK_00989.
- Phosphatidylethanolamine (dioctadec-11-enoyl, n-C18:1) + H2O => 2-Acyl-sn-glycero-3-phosphoethanolamine (n-C18:1) + hydron + oleate in the periplasm. Phospholipase A1 (phosphatidylethanolamine, n-C18:1) (periplasm), encoded by BPFPEAIK_00989.
- Phosphatidylglycerophosphate (ditetradecanoyl, n-C14:0) + H2O => Phosphatidylglycerol (ditetradecanoyl, n-C14:0) + phosphate in the periplasm. Phosphatidylglycerol phosphate phosphatase (periplasm, n-C14:0), encoded by BPFPEAIK_02440 or BPFPEAIK_03815.
- Phosphatidylglycerol (ditetradecanoyl, n-C14:0) + H2O => 2-Acyl-sn-glycero-3-phosphoglycerol (n-C14:0) + hydron + tetradecanoate in the periplasm. Phospholipase A1 (phosphatidylglycerol, n-C14:0) (periplasm), encoded by BPFPEAIK_00989.
- Phosphatidylglycerol (ditetradecanoyl, n-C14:0) + H2O => 1-tetradecanoyl-sn-glycero-3-phospho-(1'-sn-glycerol)(1-) + hydron + tetradecanoate in the periplasm. Phospholipase A2 (phosphatidylglycerol, n-C14:0) (periplasm), encoded by BPFPEAIK_00989.
- 1-tetradecanoyl-sn-glycero-3-phospho-(1'-sn-glycerol)(1-) + H2O => sn-glycero-3-phosphoglycerol(1-) + hydron + tetradecanoate in the periplasm. Lysophospholipase L1 (2-acylglycerophosphoglycerol, n-C14:0) (periplasm), encoded by BPFPEAIK_02554.
- sn-glycero-3-phosphoglycerol(1-) + H2O => sn-glycerol 3-phosphate(2-) + glycerol + hydron in the periplasm. Glycerophosphodiester phosphodiesterase (Glycerophosphoglycerol) (EC 3.1.4.46), encoded by BPFPEAIK_05170. Rhea 29907.
- 2 Phosphatidylglycerol (dioctadecanoyl, n-C18:0) <=> Cardiolipin (tetraoctadecanoyl, n-C18:0) + glycerol in the periplasm. Cardiolipin synthase (periplasmic, n-C18:0), encoded by BPFPEAIK_03772 or BPFPEAIK_02959.
- Cardiolipin (tetraoctadecanoyl, n-C18:0) + H2O => 1,2-dioctadecanoyl-sn-glycerol 3-phosphate + Phosphatidylglycerol (dioctadecanoyl, n-C18:0) + hydron in the periplasm. Cardiolipin hydrolase (periplasm, n-C18:0), no gene assigned.
- 1,2-dioctadecanoyl-sn-glycerol 3-phosphate + H2O => 1,2-dioctadecanoyl-sn-glycerol + phosphate in the periplasm. Phosphatidate phosphatase (periplasmic, n-C18:0), encoded by BPFPEAIK_03815.
- 1,2-dioctadecanoyl-sn-glycerol 3-phosphate + H2O => 1-stearoyl-sn-glycero-3-phosphate(2-) + hydron + octadecanoate in the periplasm. Phospholipase A2 (phosphatidate, n-C18:0) (periplasm), encoded by BPFPEAIK_00989.
- 1-stearoyl-sn-glycero-3-phosphate(2-) + H2O => sn-glycerol 3-phosphate(2-) + hydron + octadecanoate in the periplasm. Lysophospholipase L1 (2-acylglycerophosphotidate, n-C18:0) (periplasm) (EC 3.1.1.5), encoded by BPFPEAIK_02554.
- 1,2-dioctadecanoyl-sn-glycerol 3-phosphate + H2O => 2-octadecanoyl-sn-glycerol 3-phosphate + octadecanoate in the periplasm. Phospholipase A1 (phosphatidate, n-C18:0) (periplasm), encoded by BPFPEAIK_00989.
- Phosphatidylglycerol (dioctadecanoyl, n-C18:0) + H2O => 2-Acyl-sn-glycero-3-phosphoglycerol (n-C18:0) + hydron + octadecanoate in the periplasm. Phospholipase A1 (phosphatidylglycerol, n-C18:0) (periplasm), encoded by BPFPEAIK_00989.
- Phosphatidylglycerol (dioctadecanoyl, n-C18:0) + H2O => 1-octadecanoyl-sn-glycero-3-phospho-(1'-sn-glycerol)(1-) + hydron + octadecanoate in the periplasm. Phospholipase A2 (phosphatidylglycerol, n-C18:0) (periplasm), encoded by BPFPEAIK_00989.
- 1-octadecanoyl-sn-glycero-3-phospho-(1'-sn-glycerol)(1-) + H2O => sn-glycero-3-phosphoglycerol(1-) + hydron + octadecanoate in the periplasm. Lysophospholipase L1 (2-acylglycerophosphoglycerol, n-C18:0) (periplasm), encoded by BPFPEAIK_02554.
- 2 Phosphatidylglycerol (dioctadec-11-enoyl, n-C18:1) <=> Cardiolipin (tetraoctadec-11-enoyl, n-C18:1) + glycerol in the periplasm. Cardiolipin synthase (periplasmic, n-C18:1), encoded by BPFPEAIK_03772 or BPFPEAIK_02959.
- Cardiolipin (tetraoctadec-11-enoyl, n-C18:1) + H2O => 1,2-dioctadec-11-enoyl-sn-glycerol 3-phosphate + Phosphatidylglycerol (dioctadec-11-enoyl, n-C18:1) + hydron in the periplasm. Cardiolipin hydrolase (periplasm, n-C18:1), no gene assigned.
- 1,2-dioctadec-11-enoyl-sn-glycerol 3-phosphate + H2O => 2-octadec-11-enoyl-sn-glycerol 3-phosphate + oleate in the periplasm. Phospholipase A1 (phosphatidate, n-C18:1) (periplasm), encoded by BPFPEAIK_00989.
- 1,2-dioctadec-11-enoyl-sn-glycerol 3-phosphate + H2O => 1-octadec-11-enoyl-sn-glycerol 3-phosphate + hydron + oleate in the periplasm. Phospholipase A2 (phosphatidate, n-C18:1) (periplasm), encoded by BPFPEAIK_00989.
- 1-octadec-11-enoyl-sn-glycerol 3-phosphate + H2O => sn-glycerol 3-phosphate(2-) + hydron + oleate in the periplasm. Lysophospholipase L1 (2-acylglycerophosphotidate, n-C18:1) (periplasm), encoded by BPFPEAIK_02554.
- 1,2-dioctadec-11-enoyl-sn-glycerol 3-phosphate + H2O => 1,2-di-[(11Z)-octadecenoyl]glycerol + phosphate in the periplasm. Phosphatidate phosphatase (periplasmic, n-C18:1), encoded by BPFPEAIK_03815.
- Phosphatidylglycerol (dioctadec-11-enoyl, n-C18:1) + H2O => 2-Acyl-sn-glycero-3-phosphoglycerol (n-C18:1) + hydron + oleate in the periplasm. Phospholipase A1 (phosphatidylglycerol, n-C18:1) (periplasm), encoded by BPFPEAIK_00989.
- Phosphatidylglycerol (dioctadec-11-enoyl, n-C18:1) + H2O => 1-Acyl-sn-glycero-3-phosphoglycerol (n-C18:1) + hydron + oleate in the periplasm. Phospholipase A2 (phosphatidylglycerol, n-C18:1) (periplasm), encoded by BPFPEAIK_00989.
- 1-Acyl-sn-glycero-3-phosphoglycerol (n-C18:1) + H2O => sn-glycero-3-phosphoglycerol(1-) + hydron + oleate in the periplasm. Lysophospholipase L1 (2-acylglycerophosphoglycerol, n-C18:1) (periplasm), encoded by BPFPEAIK_02554.
- 2 Phosphatidylglycerol (didodecanoyl, n-C12:0) <=> Cardiolipin (tetradodecanoyl, n-C12:0) + glycerol in the periplasm. Cardiolipin synthase (periplasmic, n-C12:0), encoded by BPFPEAIK_02959 or BPFPEAIK_03772.
- Cardiolipin (tetradodecanoyl, n-C12:0) + H2O => 1,2-didodecanoyl-sn-glycerol 3-phosphate + Phosphatidylglycerol (didodecanoyl, n-C12:0) + hydron in the periplasm. Cardiolipin hydrolase (periplasm, n-C12:0), no gene assigned.
- 1,2-didodecanoyl-sn-glycerol 3-phosphate + H2O => 1,2-dilauroyl-sn-glycerol + phosphate in the periplasm. Phosphatidate phosphatase (periplasmic, n-C12:0), encoded by BPFPEAIK_03815.
- 1,2-didodecanoyl-sn-glycerol 3-phosphate + H2O => 1-lauroyl-sn-glycerol 3-phosphate(2-) + dodecanoate + hydron in the periplasm. Phospholipase A2 (phosphatidate, n-C12:0) (periplasm), encoded by BPFPEAIK_00989.
- 1-lauroyl-sn-glycerol 3-phosphate(2-) + H2O => dodecanoate + sn-glycerol 3-phosphate(2-) + hydron in the periplasm. Lysophospholipase L1 (2-acylglycerophosphotidate, n-C12:0) (periplasm) (EC 3.1.1.5), encoded by BPFPEAIK_02554.
- 1,2-didodecanoyl-sn-glycerol 3-phosphate + H2O => 2-dodecanoyl-sn-glycerol 3-phosphate + dodecanoate in the periplasm. Phospholipase A1 (phosphatidate, n-C12:0) (periplasm), encoded by BPFPEAIK_00989.
- Phosphatidylglycerol (didodecanoyl, n-C12:0) + H2O => 2-Acyl-sn-glycero-3-phosphoglycerol (n-C12:0) + dodecanoate + hydron in the periplasm. Phospholipase A1 (phosphatidylglycerol, n-C12:0) (periplasm), encoded by BPFPEAIK_00989.
- Phosphatidylglycerol (didodecanoyl, n-C12:0) + H2O => 1-Acyl-sn-glycero-3-phosphoglycerol (n-C12:0) + dodecanoate + hydron in the periplasm. Phospholipase A2 (phosphatidylglycerol, n-C12:0) (periplasm), encoded by BPFPEAIK_00989.
- 1-Acyl-sn-glycero-3-phosphoglycerol (n-C12:0) + H2O => dodecanoate + sn-glycero-3-phosphoglycerol(1-) + hydron in the periplasm. Lysophospholipase L1 (2-acylglycerophosphoglycerol, n-C12:0) (periplasm), encoded by BPFPEAIK_02554.
- 2 Phosphatidylglycerol (dihexadecanoyl, n-C16:0) <=> Cardiolipin (tetrahexadecanoyl, n-C16:0) + glycerol in the periplasm. Cardiolipin synthase (periplasmic, n-C16:0), encoded by BPFPEAIK_02959 or BPFPEAIK_03772.
- Cardiolipin (tetrahexadecanoyl, n-C16:0) + H2O => Phosphatidylglycerol (dihexadecanoyl, n-C16:0) + hydron + 1,2-dihexadecanoyl-sn-glycerol-3-phosphate(2-) in the periplasm. Cardiolipin hydrolase (periplasm, n-C16:0), no gene assigned.
- Phosphatidylglycerol (dihexadecanoyl, n-C16:0) + H2O => 1-hexadecanoyl-sn-glycero-3-phospho-(1'-sn-glycerol)(1-) + hydron + hexadecanoate in the periplasm. Phospholipase A2 (phosphatidylglycerol, n-C16:0) (periplasm), encoded by BPFPEAIK_00989.
- 1-hexadecanoyl-sn-glycero-3-phospho-(1'-sn-glycerol)(1-) + H2O => sn-glycero-3-phosphoglycerol(1-) + hydron + hexadecanoate in the periplasm. Lysophospholipase L1 (2-acylglycerophosphoglycerol, n-C16:0) (periplasm), encoded by BPFPEAIK_02554.
- Phosphatidylglycerol (dihexadecanoyl, n-C16:0) + H2O => 2-Acyl-sn-glycero-3-phosphoglycerol (n-C16:0) + hydron + hexadecanoate in the periplasm. Phospholipase A1 (phosphatidylglycerol, n-C16:0) (periplasm), encoded by BPFPEAIK_00989.
- H2O + 1,2-dihexadecanoyl-sn-glycerol-3-phosphate(2-) => 1,2-dipalmitoyl-sn-glycerol + phosphate in the periplasm. Phosphatidate phosphatase (periplasmic, n-C16:0) (EC 3.1.3.4), encoded by BPFPEAIK_03815. Rhea 43236.
- H2O + 1,2-dihexadecanoyl-sn-glycerol-3-phosphate(2-) => 1-palmitoyl-sn-glycerol 3-phosphate(2-) + hydron + hexadecanoate in the periplasm. Phospholipase A2 (phosphatidate, n-C16:0) (periplasm) (EC 3.1.1.4), encoded by BPFPEAIK_00989. Rhea 63304.
- 1-palmitoyl-sn-glycerol 3-phosphate(2-) + H2O => sn-glycerol 3-phosphate(2-) + hydron + hexadecanoate in the periplasm. Lysophospholipase L1 (2-acylglycerophosphotidate, n-C16:0) (periplasm) (EC 3.1.1.5), encoded by BPFPEAIK_02554. Rhea 49092.
- H2O + 1,2-dihexadecanoyl-sn-glycerol-3-phosphate(2-) => 2-hexadecanoyl-sn-glycerol 3-phosphate + hexadecanoate in the periplasm. Phospholipase A1 (phosphatidate, n-C16:0) (periplasm), encoded by BPFPEAIK_00989.
- 2 Phosphatidylglycerol (dihexadec-9-enoyl, n-C16:1) <=> Cardiolipin (tetrahexadec-9-enoyl, n-C16:1) + glycerol in the periplasm. Cardiolipin synthase (periplasmic, n-C16:1), encoded by BPFPEAIK_03772 or BPFPEAIK_02959.
- Cardiolipin (tetrahexadec-9-enoyl, n-C16:1) + H2O => 1,2-dihexadec-9-enoyl-sn-glycerol 3-phosphate + Phosphatidylglycerol (dihexadec-9-enoyl, n-C16:1) + hydron in the periplasm. Cardiolipin hydrolase (periplasm, n-C16:1), no gene assigned.
- 1,2-dihexadec-9-enoyl-sn-glycerol 3-phosphate + H2O => 1,2-di-palmitoleoyl-2-sn-glycerol + phosphate in the periplasm. Phosphatidate phosphatase (periplasmic, n-C16:1), encoded by BPFPEAIK_03815.
- 1,2-dihexadec-9-enoyl-sn-glycerol 3-phosphate + H2O => 1-hexadec-9-enoyl-sn-glycerol 3-phosphate + hydron + palmitoleate in the periplasm. Phospholipase A2 (phosphatidate, n-C16:1) (periplasm), encoded by BPFPEAIK_00989.
- 1-hexadec-9-enoyl-sn-glycerol 3-phosphate + H2O => sn-glycerol 3-phosphate(2-) + hydron + palmitoleate in the periplasm. Lysophospholipase L1 (2-acylglycerophosphotidate, n-C16:1) (periplasm), encoded by BPFPEAIK_02554.
- 1,2-dihexadec-9-enoyl-sn-glycerol 3-phosphate + H2O => 2-hexadec-9-enoyl-sn-glycerol 3-phosphate + palmitoleate in the periplasm. Phospholipase A1 (phosphatidate, n-C16:1) (periplasm), encoded by BPFPEAIK_00989.
- Phosphatidylglycerol (dihexadec-9-enoyl, n-C16:1) + H2O => 2-Acyl-sn-glycero-3-phosphoglycerol (n-C16:1) + hydron + palmitoleate in the periplasm. Phospholipase A1 (phosphatidylglycerol, n-C16:1) (periplasm), encoded by BPFPEAIK_00989.
- Phosphatidylglycerol (dihexadec-9-enoyl, n-C16:1) + H2O => 1-Acyl-sn-glycero-3-phosphoglycerol (n-C16:1) + hydron + palmitoleate in the periplasm. Phospholipase A2 (phosphatidylglycerol, n-C16:1) (periplasm), encoded by BPFPEAIK_00989.
- 1-Acyl-sn-glycero-3-phosphoglycerol (n-C16:1) + H2O => sn-glycero-3-phosphoglycerol(1-) + hydron + palmitoleate in the periplasm. Lysophospholipase L1 (2-acylglycerophosphoglycerol, n-C16:1) (periplasm), encoded by BPFPEAIK_02554.
- 2 Phosphatidylglycerol (ditetradecanoyl, n-C14:0) <=> Cardiolipin (tetratetradecanoyl, n-C14:0) + glycerol in the periplasm. Cardiolipin synthase (periplasmic, n-C14:0), encoded by BPFPEAIK_03772 or BPFPEAIK_02959.
- Cardiolipin (tetratetradecanoyl, n-C14:0) + H2O => Phosphatidylglycerol (ditetradecanoyl, n-C14:0) + hydron + 1,2-dimyrsitoylphosphatidate(2-) in the periplasm. Cardiolipin hydrolase (periplasm, n-C14:0), no gene assigned.
- H2O + 1,2-dimyrsitoylphosphatidate(2-) => 1,2 ditetradecanoylglycerol + phosphate in the periplasm. Phosphatidate phosphatase (periplasmic, n-C14:0), encoded by BPFPEAIK_03815.
- H2O + 1,2-dimyrsitoylphosphatidate(2-) => 1-tetradecanoyl-sn-glycerol 3-phosphate + hydron + tetradecanoate in the periplasm. Phospholipase A2 (phosphatidate, n-C14:0) (periplasm), encoded by BPFPEAIK_00989.
- 1-tetradecanoyl-sn-glycerol 3-phosphate + H2O => sn-glycerol 3-phosphate(2-) + hydron + tetradecanoate in the periplasm. Lysophospholipase L1 (2-acylglycerophosphotidate, n-C14:0) (periplasm), encoded by BPFPEAIK_02554.
- H2O + 1,2-dimyrsitoylphosphatidate(2-) => 2-tetradecanoyl-sn-glycerol 3-phosphate + tetradecanoate in the periplasm. Phospholipase A1 (phosphatidate, n-C14:0) (periplasm), encoded by BPFPEAIK_00989.
- 2 Phosphatidylglycerol (ditetradec-7-enoyl, n-C14:1) <=> Cardiolipin (tetratetradec-7-enoyl, n-C14:1) + glycerol in the periplasm. Cardiolipin synthase (periplasmic, n-C14:1), encoded by BPFPEAIK_03772 or BPFPEAIK_02959.
- Cardiolipin (tetratetradec-7-enoyl, n-C14:1) + H2O => 1,2-ditetradec-7-enoyl-sn-glycerol 3-phosphate + Phosphatidylglycerol (ditetradec-7-enoyl, n-C14:1) + hydron in the periplasm. Cardiolipin hydrolase (periplasm, n-C14:1), no gene assigned.
- 1,2-ditetradec-7-enoyl-sn-glycerol 3-phosphate + H2O => 1,2-di-(7Z-tetradecenoyl)-sn-glycerol + phosphate in the periplasm. Phosphatidate phosphatase (periplasmic, n-C14:1), encoded by BPFPEAIK_03815.
- 1,2-ditetradec-7-enoyl-sn-glycerol 3-phosphate + H2O => 1-tetradec-7-enoyl-sn-glycerol 3-phosphate + hydron + myristoleate in the periplasm. Phospholipase A2 (phosphatidate, n-C14:1) (periplasm), encoded by BPFPEAIK_00989.
- 1-tetradec-7-enoyl-sn-glycerol 3-phosphate + H2O => sn-glycerol 3-phosphate(2-) + hydron + myristoleate in the periplasm. Lysophospholipase L1 (2-acylglycerophosphotidate, n-C14:1) (periplasm), encoded by BPFPEAIK_02554.
- 1,2-ditetradec-7-enoyl-sn-glycerol 3-phosphate + H2O => 2-tetradec-7-enoyl-sn-glycerol 3-phosphate + myristoleate in the periplasm. Phospholipase A1 (phosphatidate, n-C14:1) (periplasm), encoded by BPFPEAIK_00989.
- Phosphatidylglycerol (ditetradec-7-enoyl, n-C14:1) + H2O => 2-Acyl-sn-glycero-3-phosphoglycerol (n-C14:1) + hydron + myristoleate in the periplasm. Phospholipase A1 (phosphatidylglycerol, n-C14:1) (periplasm), encoded by BPFPEAIK_00989.
- Phosphatidylglycerol (ditetradec-7-enoyl, n-C14:1) + H2O => 1-Acyl-sn-glycero-3-phosphoglycerol (n-C14:1) + hydron + myristoleate in the periplasm. Phospholipase A2 (phosphatidylglycerol, n-C14:1) (periplasm), encoded by BPFPEAIK_00989.
- 1-Acyl-sn-glycero-3-phosphoglycerol (n-C14:1) + H2O => sn-glycero-3-phosphoglycerol(1-) + hydron + myristoleate in the periplasm. Lysophospholipase L1 (2-acylglycerophosphoglycerol, n-C14:1) (periplasm), encoded by BPFPEAIK_02554.
- Phosphatidylglycerophosphate (ditetradec-7-enoyl, n-C14:1) + H2O => Phosphatidylglycerol (ditetradec-7-enoyl, n-C14:1) + phosphate in the periplasm. Phosphatidylglycerol phosphate phosphatase (periplasm, n-C14:1), encoded by BPFPEAIK_02440 or BPFPEAIK_03815.
- Phosphatidylglycerophosphate (dihexadecanoyl, n-C16:0) + H2O => Phosphatidylglycerol (dihexadecanoyl, n-C16:0) + phosphate in the periplasm. Phosphatidylglycerol phosphate phosphatase (periplasm, n-C16:0), encoded by BPFPEAIK_02440 or BPFPEAIK_03815.
- Phosphatidylglycerophosphate (dioctadecanoyl, n-C18:0) + H2O => Phosphatidylglycerol (dioctadecanoyl, n-C18:0) + phosphate in the periplasm. Phosphatidylglycerol phosphate phosphatase (periplasm, n-C18:0), encoded by BPFPEAIK_02440 or BPFPEAIK_03815.
- H2O + 1,2-distearoylphosphatidylethanolamine zwitterion => 2-octadecanoyl-sn-glycero-3-phosphoethanolamine + hydron + octadecanoate in the periplasm. Phospholipase A1 (phosphatidylethanolamine, n-C18:0) (periplasm) (EC 3.1.1.32), encoded by BPFPEAIK_00989.
- 2-tetradec-7-enoyl-sn-glycerol 3-phosphate + H2O => sn-glycerol 3-phosphate(2-) + 2 hydron + myristoleate in the cytosol. Lysophospholipase L2 (2-acylglycerophosphotidate, n-C14:1), encoded by BPFPEAIK_00994.
- sn-glycero-3-phosphoserine(1-) + H2O => sn-glycerol 3-phosphate(2-) + hydron + L-serine in the cytosol. Glycerophosphodiester phosphodiesterase (Glycerophosphoserine) (EC 3.1.4.46), encoded by BPFPEAIK_00399. Rhea 29875.
- Phosphatidylethanolamine (ditetradec-7-enoyl, n-C14:1) + H2O => 1-Acyl-sn-glycero-3-phosphoethanolamine (n-C14:1) + hydron + myristoleate in the periplasm. Phospholipase A2 (phosphatidylethanolamine, n-C14:1) (periplasm), encoded by BPFPEAIK_00989.
- 1-Acyl-sn-glycero-3-phosphoethanolamine (n-C14:1) + H2O => glycerophosphatidylethanolamine + hydron + myristoleate in the periplasm. Lysophospholipase L1 (2-acylglycerophosphoethanolamine, n-C14:1) (periplasm), encoded by BPFPEAIK_02554.
- glycerophosphatidylethanolamine + H2O => ethanolaminium(1+) + sn-glycerol 3-phosphate(2-) + hydron in the periplasm. Glycerophosphodiester phosphodiesterase (Glycerophosphoethanolamine) (EC 3.1.4.2, 3.1.4.46), encoded by BPFPEAIK_05170.
- Phosphatidylethanolamine (dioctadec-11-enoyl, n-C18:1) + H2O => 1-Acyl-sn-glycero-3-phosphoethanolamine (n-C18:1) + hydron + oleate in the periplasm. Phospholipase A2 (phosphatidylethanolamine, n-C18:1) (periplasm), encoded by BPFPEAIK_00989.
- 1-Acyl-sn-glycero-3-phosphoethanolamine (n-C18:1) + H2O => glycerophosphatidylethanolamine + hydron + oleate in the periplasm. Lysophospholipase L1 (2-acylglycerophosphoethanolamine, n-C18:1) (periplasm), encoded by BPFPEAIK_02554.
- Phosphatidylethanolamine (ditetradecanoyl, n-C14:0) + H2O => 1-myristoyl-sn-glycero-3-phosphoethanolamine zwitterion + hydron + tetradecanoate in the periplasm. Phospholipase A2 (phosphatidylethanolamine, n-C14:0) (periplasm), encoded by BPFPEAIK_00989.
- 1-myristoyl-sn-glycero-3-phosphoethanolamine zwitterion + H2O => glycerophosphatidylethanolamine + hydron + tetradecanoate in the periplasm. Lysophospholipase L1 (2-acylglycerophosphoethanolamine, n-C14:0) (periplasm), encoded by BPFPEAIK_02554.
- H2O + 1,2-dihexadecanoyl-sn-glycero-3-phosphoethanolamine zwitterion => 1-hexadecanoyl-sn-glycero-3-phosphoethanolamine zwitterion + hydron + hexadecanoate in the periplasm. Phospholipase A2 (phosphatidylethanolamine, n-C16:0) (periplasm), encoded by BPFPEAIK_00989. Rhea 62100.
- 1-hexadecanoyl-sn-glycero-3-phosphoethanolamine zwitterion + H2O => glycerophosphatidylethanolamine + hydron + hexadecanoate in the periplasm. Lysophospholipase L1 (2-acylglycerophosphoethanolamine, n-C16:0) (periplasm), encoded by BPFPEAIK_02554.
- Phosphatidylglycerophosphate (didodecanoyl, n-C12:0) + H2O => Phosphatidylglycerol (didodecanoyl, n-C12:0) + phosphate in the periplasm. Phosphatidylglycerol phosphate phosphatase (periplasm, n-C14:0), encoded by BPFPEAIK_02440 or BPFPEAIK_03815.
- Phosphatidylglycerophosphate (dioctadec-11-enoyl, n-C18:1) + H2O => Phosphatidylglycerol (dioctadec-11-enoyl, n-C18:1) + phosphate in the periplasm. Phosphatidylglycerol phosphate phosphatase (periplasm, n-C18:1), encoded by BPFPEAIK_02440 or BPFPEAIK_03815.
- 2-hexadecanoyl-sn-glycero-3-phosphoethanolamine zwitterion + H2O => glycerophosphatidylethanolamine + hydron + hexadecanoate in the cytosol. Lysophospholipase L2 (2-acylglycerophosphoethanolamine, n-C16:0) (EC 3.1.1.5), encoded by BPFPEAIK_00994.
- 2-Acyl-sn-glycero-3-phosphoglycerol (n-C14:0) + H2O => sn-glycero-3-phosphoglycerol(1-) + hydron + tetradecanoate in the cytosol. Lysophospholipase L2 (2-acylglycerophosphoglycerol, n-C14:0), encoded by BPFPEAIK_00994.
- 2-Acyl-sn-glycero-3-phosphoglycerol (n-C16:0) + H2O => sn-glycero-3-phosphoglycerol(1-) + hydron + hexadecanoate in the cytosol. Lysophospholipase L2 (2-acylglycerophosphoglycerol, n-C16:0), encoded by BPFPEAIK_00994.
- 2-Acyl-sn-glycero-3-phosphoglycerol (n-C12:0) + H2O => dodecanoate + sn-glycero-3-phosphoglycerol(1-) + hydron in the cytosol. Lysophospholipase L2 (2-acylglycerophosphoglycerol, n-C12:0), encoded by BPFPEAIK_00994.
- Phosphatidylglycerophosphate (dihexadec-9-enoyl, n-C16:1) + H2O => Phosphatidylglycerol (dihexadec-9-enoyl, n-C16:1) + phosphate in the periplasm. Phosphatidylglycerol phosphate phosphatase (periplasm, n-C16:1), encoded by BPFPEAIK_02440 or BPFPEAIK_03815.
- Phosphatidylethanolamine (ditetradec-7-enoyl, n-C14:1) + H2O => 2-Acyl-sn-glycero-3-phosphoethanolamine (n-C14:1) + hydron + myristoleate in the periplasm. Phospholipase A1 (phosphatidylethanolamine, n-C14:1) (periplasm), encoded by BPFPEAIK_00989.
- 2-Acyl-sn-glycero-3-phosphoethanolamine (n-C12:0) + H2O => dodecanoate + glycerophosphatidylethanolamine + hydron in the cytosol. Lysophospholipase L2 (2-acylglycerophosphoethanolamine, n-C12:0), encoded by BPFPEAIK_00994.
- Phosphatidylethanolamine (didodecanoyl, n-C12:0) + H2O => PE(12:0/0:0) + dodecanoate + hydron in the periplasm. Phospholipase A2 (phosphatidylethanolamine, n-C12:0) (periplasm), encoded by BPFPEAIK_00989.
- PE(12:0/0:0) + H2O => dodecanoate + glycerophosphatidylethanolamine + hydron in the periplasm. Lysophospholipase L1 (2-acylglycerophosphoethanolamine, n-C12:0) (periplasm), encoded by BPFPEAIK_02554.
- 2-dodecanoyl-sn-glycerol 3-phosphate + H2O => dodecanoate + sn-glycerol 3-phosphate(2-) + 2 hydron in the cytosol. Lysophospholipase L2 (2-acylglycerophosphotidate, n-C12:0), encoded by BPFPEAIK_00994.
- Phosphatidylethanolamine (dihexadec-9enoyl, n-C16:1) + H2O => 1-Acyl-sn-glycero-3-phosphoethanolamine (n-C16:1) + hydron + palmitoleate in the periplasm. Phospholipase A2 (phosphatidylethanolamine, n-C16:1) (periplasm), encoded by BPFPEAIK_00989.
- 1-Acyl-sn-glycero-3-phosphoethanolamine (n-C16:1) + H2O => glycerophosphatidylethanolamine + hydron + palmitoleate in the periplasm. Lysophospholipase L1 (2-acylglycerophosphoethanolamine, n-C16:1) (periplasm), encoded by BPFPEAIK_02554.
- H2O + 1,2-distearoylphosphatidylethanolamine zwitterion => 1-stearoyl-sn-glycero-3-phosphoethanolamine + hydron + octadecanoate in the periplasm. Phospholipase A2 (phosphatidylethanolamine, n-C18:0) (periplasm), encoded by BPFPEAIK_00989.
- 1-stearoyl-sn-glycero-3-phosphoethanolamine + H2O => glycerophosphatidylethanolamine + hydron + octadecanoate in the periplasm. Lysophospholipase L1 (2-acylglycerophosphoethanolamine, n-C18:0) (periplasm), encoded by BPFPEAIK_02554.
- 2-tetradecanoyl-sn-glycerol 3-phosphate + H2O => sn-glycerol 3-phosphate(2-) + 2 hydron + tetradecanoate in the cytosol. Lysophospholipase L2 (2-acylglycerophosphotidate, n-C14:0), encoded by BPFPEAIK_00994.
- 2-hexadecanoyl-sn-glycerol 3-phosphate + H2O => sn-glycerol 3-phosphate(2-) + 2 hydron + hexadecanoate in the cytosol. Lysophospholipase L2 (2-acylglycerophosphotidate, n-C16:0), encoded by BPFPEAIK_00994.
- 2-hexadec-9-enoyl-sn-glycerol 3-phosphate + H2O => sn-glycerol 3-phosphate(2-) + 2 hydron + palmitoleate in the cytosol. Lysophospholipase L2 (2-acylglycerophosphotidate, n-C16:1), encoded by BPFPEAIK_00994.
- 2-octadecanoyl-sn-glycerol 3-phosphate + H2O => sn-glycerol 3-phosphate(2-) + 2 hydron + octadecanoate in the cytosol. Lysophospholipase L2 (2-acylglycerophosphotidate, n-C18:0), encoded by BPFPEAIK_00994.
- 2-octadec-11-enoyl-sn-glycerol 3-phosphate + H2O => sn-glycerol 3-phosphate(2-) + 2 hydron + oleate in the cytosol. Lysophospholipase L2 (2-acylglycerophosphotidate, n-C18:1), encoded by BPFPEAIK_00994.